Pathway: Quorum sensing - Methylomonas sp. DH-1
KEGG pathway mdh02024
Organism: Methylomonas sp. DH-1 (Prokaryotes > Bacteria > other Gammaproteobacteria > Methylomonas)
Genes are placed on KEGG's reference pathway by orthology. The organism may not use every step.
Only part of this genome's gene assignments is listed here.
Class: Cellular Processes > Cellular community - prokaryotes

[Genes]
  AYM39_07320: hypothetical protein [K01897; EC 6.2.1.3]
  AYM39_16095: ABC transporter ATP-binding protein [K02031]
  AYM39_16105: ABC transporter permease [K02033]
  AYM39_16100: ABC transporter permease [K02034]
  AYM39_16110: ABC transporter substrate-binding protein [K02035]
  AYM39_03760: spermidine/putrescine ABC transporter substrate-binding protein [K02055]
  AYM39_10385: hypothetical protein [K03070; EC 7.4.2.8]
  secA (AYM39_14410): preprotein translocase subunit SecA [K03070; EC 7.4.2.8]
  AYM39_19900: preprotein translocase subunit SecB [K03071]
  AYM39_17920: preprotein translocase subunit SecE [K03073]
  AYM39_05110: preprotein translocase subunit SecG [K03075]
  secY (AYM39_17770): preprotein translocase subunit SecY [K03076]
  AYM39_04740: signal recognition particle [K03106; EC 3.6.5.4]
  AYM39_08210: signal recognition particle-docking protein FtsY [K03110]
  AYM39_06900: preprotein translocase subunit YajC [K03210]
  AYM39_17420: membrane protein insertase YidC [K03217]
  AYM39_19435: transcriptional regulator [K10914]
  AYM39_08715: hypothetical protein [K12990; EC 2.4.1.-]
  AYM39_01805: transporter [K18139]
  AYM39_10285: transporter [K18139]
  AYM39_13860: RND transporter [K18139]
  AYM39_16315: RND transporter [K18139]
